One subsystem of Model Exported from COBRA Toolbox (linnsandvik/Supplementary-data-Master-thesis), a genome-scale metabolic model of Bacillus subtilis subsp. subtilis str. 168: 1742 reactions and 1146 genes (part 5 of 6).

1036. O-Phospho-L-serine transport in via proton symport
   C00080 [extracellular] + C01005 [extracellular] <=> C00080 [cytoplasm] + C01005 [cytoplasm]

1037. Raffinose transport in via proton symport
   C00080 [extracellular] + C00492 [extracellular] <=> C00080 [cytoplasm] + C00492 [cytoplasm]

1038. riboflavin transport in/out via proton symport
   C00080 [extracellular] + C00255 [extracellular] <=> C00080 [cytoplasm] + C00255 [cytoplasm]
   Genes: fmnP

1039. L-rhamnose transport via proton symport
   C00080 [extracellular] + C00507 [extracellular] <=> C00080 [cytoplasm] + C00507 [cytoplasm]
   Genes: (yesO and rhgP and rhgQ) or lplB

1040. D-sorbitol transport in via proton symport
   C00080 [extracellular] + C00794 [extracellular] <=> C00080 [cytoplasm] + C00794 [cytoplasm]
   Genes: gutP

1041. D-serine transport in/out via proton symport, EC 2.A.3.1.-
   C00080 [extracellular] + C00740 [extracellular] <=> C00080 [cytoplasm] + C00740 [cytoplasm]
   Genes: ydgF or aapA

1042. sulfate transport in via proton symport, EC 2.A.53.-.-
   C00059 [extracellular] + C00080 [extracellular] <=> C00080 [cytoplasm] + C00059 [cytoplasm]
   Genes: cysP or ybaR or yvdB

1043. succinate transporter in/out via proton symport, EC 2.A.56.-.-
   C00042 [extracellular] + C00080 [extracellular] <=> C00080 [cytoplasm] + C00042 [cytoplasm]
   Genes: dctB and dctP

1044. TMP transport in/out via proton symport
   C00080 [cytoplasm] + C02466 [cytoplasm] => C00080 [extracellular] + C02466 [extracellular]

1045. ethanolamine transport in/out via proton symport, EC 2.A.3.5.-
   C00080 [extracellular] + C00189 [extracellular] => C00080 [cytoplasm] + C00189 [cytoplasm]
   Genes: yxeR

1046. L-tryptophan transport in via proton symport, EC 2.A.3.1.-
   C00078 [extracellular] + C00080 [extracellular] <=> C00080 [cytoplasm] + C00078 [cytoplasm]
   Genes: trpP

1047. L-valine transport in via proton symport
   C00080 [extracellular] + C00183 [extracellular] <=> C00080 [cytoplasm] + C00183 [cytoplasm]
   Genes: (brnQ and azlD and azlC) or braB

1048. D-xylose transport in via proton symport
   C00080 [extracellular] + C00181 [extracellular] <=> C00080 [cytoplasm] + C00181 [cytoplasm]
   Genes: xynP

1049. D-Xylose ketol-isomerase
   C00181 <=> C00310  (cytoplasm)
   Genes: xylA

1050. ATP:D-xylulose 5-phosphotransferase
   C00002 + C00310 => C00008 + C00231  (cytoplasm)
   Genes: xylB

1051. D-Lyxose ketol-isomerase
   C00310 <=> C00476  (cytoplasm)
   Genes: lyxE

1052. galacturonate transport in via proton symport, EC 2.A.1.14.-
   C00080 [extracellular] + C00333 [extracellular] <=> C00080 [cytoplasm] + C00333 [cytoplasm]
   Genes: exuT

1053. L-Citrulline transport in via proton symport
   C00080 [extracellular] + C00327 [extracellular] <=> C00080 [cytoplasm] + C00327 [cytoplasm]

1054. dTMP transport in/out via proton symport
   C00080 [extracellular] + C00364 [extracellular] <=> C00080 [cytoplasm] + C00364 [cytoplasm]

1055. Xanthosine transport via proton symport
   C00080 [extracellular] + C01762 [extracellular] <=> C00080 [cytoplasm] + C01762 [cytoplasm]
   Genes: yxlA or pucI

1056. 2-dehydro-3-deoxy-D-gluconate transport via proton symport, reversible
   C00080 [extracellular] + C00204 [extracellular] <=> C00080 [cytoplasm] + C00204 [cytoplasm]
   Genes: kdgT

1057. ATP:2-dehydro-3-deoxy-D-gluconate 6-phosphotransferase
   C00002 + C00204 => C00008 + C04442  (cytoplasm)
   Genes: kdgK

1058. 2-dehydro-3-deoxy-D-gluconate-6-phosphate
   C04442 <=> C00022 + C00118  (cytoplasm)
   Genes: kdgA

1059. (1S,2R)-1-C-(indol-3-yl)glycerol 3-phosphate
   C03506 <=> C00463 + C00118  (cytoplasm)
   Genes: trpA and trpB

1060. L-Serine hydro-lyase (adding indoleglycerol-phosphate)
   C00065 + C03506 <=> C00001 + C00078 + C00118  (cytoplasm)
   Genes: trpA and trpB

1061. 2'-Deoxycytidine 5'-monophosphate phosphohydrolase
   C00001 + C00239 => C00009 + C00080 + C00881  (cytoplasm)
   Genes: yfkN or pynN

1062. L-Fucose transport in via proton symport
   C00080 [extracellular] + C01019 [extracellular] <=> C00080 [cytoplasm] + C01019 [cytoplasm]

1063. L-Pyroglutamic Acid transport in via proton symport
   C00080 [extracellular] + C01879 [extracellular] <=> C00080 [cytoplasm] + C01879 [cytoplasm]

1064. D-Psicose transport in via proton symport
   C00080 [extracellular] + C06468 [extracellular] <=> C00080 [cytoplasm] + C06468 [cytoplasm]

1065. Gentiobiose transport in via proton symport
   C00080 [extracellular] + C08240 [extracellular] <=> C00080 [cytoplasm] + C08240 [cytoplasm]

1066. Amygdalin transport in via proton symport
   C00080 [extracellular] + C08325 [extracellular] <=> C00080 [cytoplasm] + C08325 [cytoplasm]

1067. O-Phosphoryl-Ethanolamine transport in via proton symport
   C00080 [extracellular] + C00346 [extracellular] <=> C00080 [cytoplasm] + C00346 [cytoplasm]

1068. Tripolyphosphate transport in via proton symport
   C00080 [cytoplasm] + C00536 [cytoplasm] => C00080 [extracellular] + C00536 [extracellular]

1069. potassium irreversible transport via proton symporter, EC 2.A.37.-.-
   C00080 [extracellular] + C00238 [extracellular] => C00080 [cytoplasm] + C00238 [cytoplasm]
   Genes: (ktrD and ktrC) or yrdP or (ktrA and ktrB)

1070. Adenosine- 2'-Monophosphate transport in via proton symport
   C00080 [extracellular] + C00946 [extracellular] <=> C00080 [cytoplasm] + C00946 [cytoplasm]

1071. Trimetaphosphate transport in via proton symport
   C00080 [extracellular] + C01081 [extracellular] <=> C00080 [cytoplasm] + C01081 [cytoplasm]

1072. Cytidine- 2'- Monophosphate transport in via proton symport
   C00080 [extracellular] + C03104 [extracellular] <=> C00080 [cytoplasm] + C03104 [cytoplasm]

1073. 2-Deoxy-D-Glucose 6-Phosphate transport in via proton symport
   C00080 [extracellular] + C06369 [extracellular] <=> C00080 [cytoplasm] + C06369 [cytoplasm]

1074. acyl-CoA dehydrogenase (hexadecanoyl-CoA)
   C00080 + C00004 + C05272 => C00003 + C00154  (cytoplasm)
   Genes: acdA or fadE or ydbM

1075. palmitoyl-glycerol-3-phosphate O-acyltransferase, EC 2.3.1.15
   C00093 + C00154 => C00010 + cpd15327  (cytoplasm)
   Genes: plsX and plsY

1076. palmitoyl-1-acylglycerol-3-phosphate O-acyltransferase, EC 2.3.1.51
   C00154 + cpd15327 => C00010 + cpd15524  (cytoplasm)
   Genes: plsC

1077. Phosphatidate phosphatase (n-C16:0), EC 3.1.3.4
   C00001 + cpd15524 => C00009 + C00080 + cpd15309  (cytoplasm)
   Genes: unpK

1078. diacylglycerol kinase (n-C16:0), EC 2.7.1.107
   C00002 + cpd15309 => C00008 + cpd15524  (cytoplasm)
   Genes: unpK

1079. cpd00155 phosphorylase
   C00009 + C00080 + C00182 <=> C00103 + cpd15302  (cytoplasm)
   Genes: glgP

1080. Glucose-1-phosphate transport via phosphate antiport
   C00103 [extracellular] + 2 C00009 [cytoplasm] <=> 2 C00009 [extracellular] + C00103 [cytoplasm]

1081. PIt8, EC 2.A.58.-.-
   C00009 [extracellular] + 3 C01330 [extracellular] <=> C00009 [cytoplasm] + 3 C01330 [cytoplasm]
   Genes: yqeW

1082. Na+/malate symporter
   C00149 [extracellular] + C01330 [extracellular] <=> C00149 [cytoplasm] + C01330 [cytoplasm]
   Genes: maeN or mleN

1083. Sodium-alaninie symporter
   C00041 [extracellular] + C01330 [extracellular] <=> C00041 [cytoplasm] + C01330 [cytoplasm]
   Genes: alaP

1084. N-Acetylmuramoyl-Ala amidohydrolase
   C00001 + C02999 <=> C00041 + C05887  (cytoplasm)
   Genes: cwlD or cwlH or xlyB or xlyA or cwlC or cwlA or cwlJ or ykvT or sleB or blyA or yrvJ or lytC or yqiI or lytG

1085. L-alanyl-gamma-L-glutamate peptidase, EC 3.4.13.18
   C00001 + cpd15388 <=> C00025 + C00041  (cytoplasm)
   Genes: cwlK

1086. N2-Acetyl-L-ornithine:L-glutamate N-acetyltransferase
   C00025 + C00437 <=> C00624 + C00077  (cytoplasm)
   Genes: argJ

1087. Carbamoyl-phosphate:L-ornithine carbamoyltransferase
   C00077 + C00169 => C00009 + 2 C00080 + C00327  (cytoplasm)
   Genes: argF

1088. NADH dehydrogenase (Menaquinone 7 & cpd00418 proton), EC 1.6.5.2, 1.6.5.3
   C00080 + C00004 + cpd11606 => C00003 + C00828  (cytoplasm)
   Genes: ndh or yumB or yutJ

1089. nitrate reductase, EC 1.7.99.4
   2 C00080 [cytoplasm] + C00244 [cytoplasm] + C00828 [cytoplasm] <=> 2 C00080 [extracellular] + C00001 [cytoplasm] + C00088 [cytoplasm] + cpd11606 [cytoplasm]
   Genes: narI and narJ and narH and narG

1090. S-(2-Hydroxyacyl)glutathione hydrolase
   C00001 + C03451 => C00080 + C00051 + C00256  (cytoplasm)
   Genes: yqgX or pksB

1091. (R)-S-Lactoylglutathione methylglyoxal-lyase (isomerizing)
   C03451 <=> C00051 + C00546  (cytoplasm)
   Genes: yetH or glxA or yyaH or yqjC or yraH or glxB

1092. fatty-acid--CoA ligase (octadecenoate)
   C00080 + C00002 + C00010 + cpd15269 => C00013 + C00020 + cpd15274  (cytoplasm)
   Genes: lcfB or lcfA or ldeI or yhfT or pksJ or ydaB

1093. fatty-acid--CoA ligase (octadecanoate), EC 6.2.1.3
   C00080 + C00002 + C00010 + C01530 => C00013 + C00020 + C00412  (cytoplasm)
   Genes: lcfB or lcfA or ldeI or yhfT or pksJ or ydaB

1094. fatty-acid--CoA ligase (hexadecenoate), peroxisomal
   C00080 + C00002 + C00010 + cpd15237 => C00013 + C00020 + cpd15238  (cytoplasm)
   Genes: lcfB or lcfA or ldeI or yhfT or pksJ or ydaB

1095. Heme D synthase
   3 C00007 + C00032 <=> 2 C00080 + cpd15607  (cytoplasm)

1096. acyl-CoA dehydrogenase (hexanoyl-CoA), EC 1.3.1.44
   C00080 + C00004 + C05271 => C00003 + C05270  (cytoplasm)
   Genes: acdA or fadE or ydbM

1097. acyl-CoA dehydrogenase (octanoyl-CoA)
   C00080 + C00004 + C05276 => C00003 + C01944  (cytoplasm)
   Genes: acdA or fadE or ydbM

1098. acyl-CoA dehydrogenase (decanoyl-CoA)
   C00080 + C00004 + C05275 => C00003 + C05274  (cytoplasm)
   Genes: acdA or fadE or ydbM

1099. acyl-CoA dehydrogenase (dodecanoyl-CoA)
   C00080 + C00004 + C03221 => C00003 + C01832  (cytoplasm)
   Genes: acdA or fadE or ydbM

1100. acyl-CoA dehydrogenase (tetradecanoyl-CoA)
   C00080 + C00004 + C05273 => C00003 + C02593  (cytoplasm)
   Genes: acdA or fadE or ydbM

1101. cytochrome-c oxidase (H+/e- = 2), EC 1.9.3.1
   6 C00080 [cytoplasm] + 0.5 C00007 [cytoplasm] + 2 C00126 [cytoplasm] <=> 4 C00080 [extracellular] + C00001 [cytoplasm] + 2 C00125 [cytoplasm]
   Genes: ctaC and ctaD and ctaE and ctaF

1102. cytochrome-c reductase (menaquinol 7: 3 protons), EC 1.10.2.2
   C00080 [cytoplasm] + C00828 [cytoplasm] + 2 C00125 [cytoplasm] <=> 3 C00080 [extracellular] + cpd11606 [cytoplasm] + 2 C00126 [cytoplasm]
   Genes: qcrC and qcrB and qcrA

1103. manganese transport in via proton symport, EC 2.A.55.-.-
   C00034 [extracellular] + C00080 [extracellular] => C00080 [cytoplasm] + C00034 [cytoplasm]
   Genes: mntH

1104. menaquinol oxidase (7:1 protons)
   2 C00080 [cytoplasm] + 0.5 C00007 [cytoplasm] + C00828 [cytoplasm] => 2 C00080 [extracellular] + C00001 [cytoplasm] + cpd11606 [cytoplasm]
   Genes: (ythA and ythB) or (cydB and cydA)

1105. isocitrate hydro-lyase
   C00311 <=> C00001 + C00417  (cytoplasm)
   Genes: citB

1106. L-methionine:oxidized-thioredoxin S-oxidoreductase
   C00001 + C00073 + C00343 <=> C00342 + C02989  (cytoplasm)
   Genes: msrA

1107. 2'-Deoxycytidine diphosphate:oxidized-thioredoxin 2'-oxidoreductase
   C00112 + C00342 => C00001 + C00705 + C00343  (cytoplasm)
   Genes: (nrdE and nrdF and nrdI) or (nrdE and nrdF and nrdFB and nrdEB and nrdI)

1108. (S)-3-Hydroxy-3-methylglutaryl-CoA hydro-lyase
   C00356 <=> C00001 + C03231  (cytoplasm)
   Genes: ldeF

1109. 5'-nucleotidase (dUMP)
   C00001 + C00365 => C00009 + C00080 + C00526  (cytoplasm)

1110. menauinol oxidase (7:2 protons)
   4 C00080 [cytoplasm] + 0.5 C00007 [cytoplasm] + C00828 [cytoplasm] => 4 C00080 [extracellular] + C00001 [cytoplasm] + cpd11606 [cytoplasm]
   Genes: qoxD and qoxC and qoxB and qoxA

1111. 4-imidazolone-5-propanoate amidohydrolase
   C00001 + C03680 => C00439  (cytoplasm)
   Genes: hutI

1112. Nicotinamide ribonucleotide phosphohydrolase
   C00001 + C00455 => C00009 + C00080 + C03150  (cytoplasm)
   Genes: yfkN or pynN

1113. anteisopentadecanoyl-lipoteichoic acid synthesis (n=24), unlinked, D-alanine substituted
   C00080 + 24 C00002 + 24 C00133 + cpd15753 => 24 C00013 + 24 C00020 + cpd15780  (cytoplasm)
   Genes: tagV

1114. palmitoyl-lysylphosphatidylglycerol synthesis
   C00080 + C00002 + C00047 + cpd15538 => C00013 + C00020 + cpd15782  (cytoplasm)

1115. myristoyl-lysylphosphatidylglycerol synthesis
   C00080 + C00002 + C00047 + cpd15536 => C00013 + C00020 + cpd15783  (cytoplasm)

1116. stearoyl-lysylphosphatidylglycerol synthesis
   C00080 + C00002 + C00047 + cpd15540 => C00013 + C00020 + cpd15784  (cytoplasm)

1117. isoheptadecanoyl-lysylphosphatidylglycerol synthesis
   C00080 + C00002 + C00047 + cpd15722 => C00013 + C00020 + cpd15785  (cytoplasm)

1118. anteisoheptadecanoyl-lysylphosphatidylglycerol synthesis
   C00080 + C00002 + C00047 + cpd15723 => C00013 + C00020 + cpd15786  (cytoplasm)

1119. isotetradecanoyl-lysylphosphatidylglycerol synthesis
   C00080 + C00002 + C00047 + cpd15724 => C00013 + C00020 + cpd15787  (cytoplasm)

1120. isopentadecanoyl-lysylphosphatidylglycerol synthesis
   C00080 + C00002 + C00047 + cpd15725 => C00013 + C00020 + cpd15788  (cytoplasm)

1121. anteisopentadecanoyl-lysylphosphatidylglycerol synthesis
   C00080 + C00002 + C00047 + cpd15726 => C00013 + C00020 + cpd15789  (cytoplasm)

1122. isohexadecanoyl-lysylphosphatidylglycerol synthesis
   C00080 + C00002 + C00047 + cpd15727 => C00013 + C00020 + cpd15790  (cytoplasm)

1123. N-Acetyl-D-Galactosamine transport in via proton symport
   C00080 [extracellular] + cpd15585 [extracellular] <=> C00080 [cytoplasm] + cpd15585 [cytoplasm]

1124. meso-Tartrate transport in via proton symport
   2 C00080 [extracellular] + C00552 [extracellular] <=> 2 C00080 [cytoplasm] + C00552 [cytoplasm]

1125. L-Gulonolactone transport in via proton symport
   C00080 [extracellular] + C01040 [extracellular] <=> C00080 [cytoplasm] + C01040 [cytoplasm]

1126. 2',3'-Cyclic AMP transport in via proton symport
   C00080 [extracellular] + C02353 [extracellular] <=> C00080 [cytoplasm] + C02353 [cytoplasm]

1127. 2',3'-Cyclic AMP 3'-nucleotidohydrolase
   C00001 + C02353 => C01367  (cytoplasm)
   Genes: yfkN

1128. 2',3'-Cyclic CMP transport in via proton symport
   C00080 [extracellular] + C02354 [extracellular] <=> C00080 [cytoplasm] + C02354 [cytoplasm]

1129. 2',3'-Cyclic CMP 3'-nucleotidohydrolase
   C00001 + C02354 => C05822  (cytoplasm)
   Genes: yfkN

1130. 2',3'-Cyclic UMP transport in via proton symport
   C00080 [extracellular] + C02355 [extracellular] <=> C00080 [cytoplasm] + C02355 [cytoplasm]

1131. 2',3'-Cyclic UMP 3'-nucleotidohydrolase
   C00001 + C02355 => C01368  (cytoplasm)
   Genes: yfkN

1132. Uridine 2'-phosphate transport in via proton symport
   C00080 [extracellular] + C03031 [extracellular] <=> C00080 [cytoplasm] + C03031 [cytoplasm]

1133. Methyl beta-D-galactoside transport in via proton symport
   C00080 [extracellular] + C03619 [extracellular] <=> C00080 [cytoplasm] + C03619 [cytoplasm]

1134. L-Threonine phosphate transport in via proton symport
   C00080 [extracellular] + C12147 [extracellular] <=> C00080 [cytoplasm] + C12147 [cytoplasm]

1135. Phenylacetaldehyde transport in via proton symport
   C00080 [extracellular] + C00601 [extracellular] <=> C00080 [cytoplasm] + C00601 [cytoplasm]

1136. Carbamoyl phosphate transport in via proton symport
   2 C00080 [extracellular] + C00169 [extracellular] <=> 2 C00080 [cytoplasm] + C00169 [cytoplasm]

1137. T00001
   C00080 [extracellular] + C00079 [extracellular] <=> C00080 [cytoplasm] + C00079 [cytoplasm]

1138. L-Phenylalanine:tRNA(Ala) ligase (AMP-forming)
   C00002 + C00079 + C01648 => C00013 + C00020 + C03511  (cytoplasm)
   Genes: pheT and pheS

1139. phospho-L-threonine phosphatase (periplasmic)
   C00001 + C12147 => C00009 + C00080 + C00188  (cytoplasm)

1140. L-threonine ammonia-lyase
   C00188 => C00014 + C00109  (cytoplasm)
   Genes: ilvA

1141. L-Threonine:tRNA(Thr) ligase (AMP-forming)
   C00002 + C00188 + C01651 => C00013 + C00020 + C02992  (cytoplasm)
   Genes: thrS or thrZ

1142. NG,NG-Dimethyl-L-arginine dimethylamidohydrolase
   C00001 + C03626 => C00327 + C00543  (cytoplasm)
   Genes: ddaH

1143. Phenethylamine:oxygen oxidoreductase (deaminating)
   C00001 + C00007 + C05332 => C00014 + C00027 + C00601  (cytoplasm)

1144. Xanthosine 5'-phosphate phosphohydrolase
   C00001 + C00655 => C00009 + C00080 + C01762  (cytoplasm)
   Genes: yfkN or pynN

1145. N-Succinyl-LL-2,6-diaminoheptanedioate amidohydrolase
   C00001 + C04421 <=> C00042 + C00666  (cytoplasm)
   Genes: ytjP or sndA or sndB

1146. LL-2,6-Diaminoheptanedioate 2-epimerase
   C00666 <=> C00680  (cytoplasm)
   Genes: dapF

1147. UDP-N-acetylmuramoyl-L-alanyl-D-glutamate:meso-2,6-
   C00002 + C00680 + C00692 => C00009 + C00080 + C00008 + C04877  (cytoplasm)
   Genes: murE

1148. 4,5-Dihydro-4-oxo-5-imidazolepropanoate hydro-lyase
   C03680 <=> C00001 + C00785  (cytoplasm)
   Genes: hutU

1149. L-Histidinol-phosphate phosphohydrolase
   C00001 + C01100 => C00009 + C00080 + C00860  (cytoplasm)
   Genes: hisK

1150. 4-Nitrophenyl phosphate phosphohydrolase
   C00001 + C03360 => C00009 + C00080 + C00870  (cytoplasm)
   Genes: phoB

1151. (S)-3-Hydroxybutanoyl-CoA hydro-lyase
   C01144 <=> C00001 + C00877  (cytoplasm)
   Genes: fadB or pksH or yhaR or pksI

1152. Indole-3-acetamide amidohydrolase
   C00001 + C02693 => C00014 + C00954  (cytoplasm)
   Genes: mtnU

1153. 4-Guanidinobutanamide amidohydrolase
   C00001 + C03078 => C00014 + C01035  (cytoplasm)
   Genes: mtnU

1154. Protoporphyrinogen-IX:oxygen oxidoreductase
   3 C00007 + 2 C01079 <=> 6 C00001 + 2 C02191  (cytoplasm)
   Genes: hemY

1155. Nicotinate D-ribonucleotide phosphohydrolase
   C00001 + C01185 => C00009 + C00080 + C05841  (cytoplasm)
   Genes: yfkN or pynN

1156. myo-Inositol-hexakisphosphate 3-phosphohydrolase
   C00001 + C01204 => C00009 + C00080 + C04563  (cytoplasm)
   Genes: phyC

1157. beta-D-Galactosyl-1,4-beta-D-glucosylceramide
   C00001 + C06135 <=> C01132 + C01290  (cytoplasm)
   Genes: lytD

1158. glutamyl-tRNA(Gln) amidotransferase
   C00001 + C00064 + C00002 + C06112 => C00009 + C00025 + C00008 + C02282  (cytoplasm)
   Genes: gatC and gatA and gatB

1159. N2-Acetyl-L-ornithine:2-oxoglutarate aminotransferase
   C00026 + C00437 <=> C00025 + C01250  (cytoplasm)
   Genes: argD

1160. N-Formimino-L-glutamate formiminohydrolase
   C00025 + C00488 => C00001 + C00439  (cytoplasm)
   Genes: hutG

1161. 2-Isopropylmalate hydro-lyase
   C02504 <=> C00001 + C02631  (cytoplasm)
   Genes: leuC or leuD

1162. 3-Isopropylmalate hydro-lyase
   C04411 <=> C00001 + C02631  (cytoplasm)
   Genes: leuD and leuC

1163. (5-Glutamyl)-peptide:amino-acid 5-glutamyltransferase
   C00025 + C02512 <=> C00001 + C05711  (cytoplasm)
   Genes: ggt

1164. (S)-3-Hydroxydodecanoyl-CoA hydro-lyase
   C05262 <=> C00001 + C03221  (cytoplasm)
   Genes: fadB or pksH or yhaR or pksI

1165. Asp-tRNA(Asn):L-glutamine amido-ligase (ADP-forming)
   C00001 + C00064 + C00002 + C06113 => C00009 + C00025 + C00008 + C03402  (cytoplasm)
   Genes: gatC and gatA and gatB

1166. 5-Amino-2-oxopentanoate:2-oxoglutarate aminotransferase
   C00026 + C01100 <=> C00025 + C01267  (cytoplasm)
   Genes: hisC

1167. L-Glutamate:tRNA(Gln) ligase (AMP-forming)
   C00025 + C00002 + C01640 => C00013 + C00020 + C06112  (cytoplasm)
   Genes: gltX

1168. Acetyl-L,L-diaminopimelate aminotransferase
   C00025 + C05539 => C00026 + C04390  (cytoplasm)
   Genes: dapX or yugH

1169. L-Isoleucine:2-oxoglutarate aminotransferase
   C00026 + C00407 => C00025 + C00671  (cytoplasm)
   Genes: ilvE or ilvK

1170. L-erythro-4-Hydroxyglutamate:2-oxoglutarate aminotransferase
   C00026 + C05947 <=> C00025 + C05946  (cytoplasm)
   Genes: bacF or aspB

1171. D-Aspartate:2-oxoglutarate aminotransferase
   C05946 + C00402 <=> C00036 + C05947  (cytoplasm)
   Genes: dat

1172. O-Phospho-4-hydroxy-L-threonine:2-oxoglutarate aminotransferase
   C00026 + C06055 <=> C00025 + C06054  (cytoplasm)
   Genes: serC

1173. L-Glutamate:tRNA(Glu) ligase (AMP-forming)
   C00025 + C00002 + C01641 => C00013 + C00020 + C02987  (cytoplasm)
   Genes: gltX

1174. 2-keto-4-methylthiobutyrate transamination
   C00025 + C01180 <=> C00026 + C00073  (cytoplasm)
   Genes: mtnE

1175. 5-Methyltetrahydrofolate:L-homocysteine S-methyltransferase
   C00155 + C00440 <=> C00073 + C00101  (cytoplasm)
   Genes: metE or (yxjH and yxjG)

1176. L-Methionine:tRNAMet ligase (AMP-forming)
   C00002 + C00073 + C01647 => C00013 + C00020 + C02430  (cytoplasm)
   Genes: metS

1177. L-methionine R-oxide reductase (trdrd)
   C00342 + cpd11576 <=> C00001 + C00073 + C00343  (cytoplasm)
   Genes: msrB

1178. (S)-3-Hydroxyisobutyryl-CoA hydro-lyase
   C00001 + C03460 <=> C06000  (cytoplasm)
   Genes: fadB or pksH or yhaR or pksI

1179. (2S,3R)-3-Hydroxybutane-1,2,3-tricarboxylate hydro-lyase
   C04593 <=> C00001 + C04225  (cytoplasm)
   Genes: citB

1180. (3R)-3-Hydroxybutanoyl-[acyl-carrier-protein] hydro-lyase
   C04618 <=> C00001 + C04246  (cytoplasm)
   Genes: fabZ

1181. (3R)-3-Hydroxybutanoyl-[acyl-carrier-protein] hydro-lyase
   C04619 <=> C00001 + C05754  (cytoplasm)
   Genes: fabZ

1182. (3R)-3-Hydroxybutanoyl-[acyl-carrier-protein] hydro-lyase
   C04620 <=> C00001 + C05751  (cytoplasm)
   Genes: fabZ

1183. (3R)-3-Hydroxypalmitoyl-[acyl-carrier-protein] hydro-lyase
   C04633 <=> C00001 + C05763  (cytoplasm)
   Genes: fabZ

1184. (3R)-3-Hydroxypalmitoyl-[acyl-carrier-protein] hydro-lyase
   C04688 <=> C00001 + C05760  (cytoplasm)
   Genes: fabZ

1185. 2-Amino-4-hydroxy-6-(erythro-1,2,3-trihydroxypropyl)
   3 C00001 + C04895 => 3 C00009 + 3 C00080 + C04874  (cytoplasm)
   Genes: phoB or phoA

1186. 2-Amino-4-hydroxy-6-(D-erythro-1,2,3-trihydroxypropyl)-7,8-
   C04874 <=> C00266 + C01300  (cytoplasm)
   Genes: folB

1187. ATP:2-amino-4-hydroxy-6-hydroxymethyl-7,8-dihydropteridine
   C00002 + C01300 => C00020 + C04807  (cytoplasm)
   Genes: folK

1188. 2-Amino-4-hydroxy-6-hydroxymethyl-7,8-dihydropteridine-
   C00568 + C04807 => C00013 + C00921  (cytoplasm)
   Genes: folP

1189. (S)-3-Hydroxyhexadecanoyl-CoA hydro-lyase
   C05258 <=> C00001 + C05272  (cytoplasm)
   Genes: fadB or pksH or yhaR or pksI

1190. (S)-3-Hydroxytetradecanoyl-CoA hydro-lyase
   C05260 <=> C00001 + C05273  (cytoplasm)
   Genes: fadB or pksH or yhaR or pksI

1191. (S)-Hydroxydecanoyl-CoA hydro-lyase
   C05264 <=> C00001 + C05275  (cytoplasm)
   Genes: fadB or pksH or yhaR or pksI

1192. (S)-Hydroxyoctanoyl-CoA hydro-lyase
   C05266 <=> C00001 + C05276  (cytoplasm)
   Genes: fadB or pksH or yhaR or pksI

1193. (S)-Hydroxyhexanoyl-CoA hydro-lyase
   C05268 <=> C00001 + C05271  (cytoplasm)
   Genes: fadB or pksH or yhaR or pksI

1194. rxn12003
   C00001 + C05729 => C00037 + C05726  (cytoplasm)
   Genes: pepA

1195. L-amino acid ligase (gly-gln)
   C00064 + C00002 + C00037 => C00009 + C00080 + C00008 + cpd11580  (cytoplasm)

1196. glycine reversible transport via sodium symport
   C00037 [extracellular] + C01330 [extracellular] <=> C00037 [cytoplasm] + C01330 [cytoplasm]
   Genes: yflA

1197. Na+ Glutamine symporter
   C00064 [extracellular] + C01330 [extracellular] <=> C00064 [cytoplasm] + C01330 [cytoplasm]
   Genes: glnT

1198. Na+:proline symport
   C00148 [extracellular] + C01330 [extracellular] <=> C00148 [cytoplasm] + C01330 [cytoplasm]
   Genes: opuE or putP

1199. L-Proline:tRNA(Pro) ligase (AMP-forming)
   C00002 + C00148 + C01649 => C00013 + C00020 + C02702  (cytoplasm)
   Genes: proS

1200. GLUt4i
   C00025 [extracellular] + C01330 [extracellular] <=> C00025 [cytoplasm] + C01330 [cytoplasm]
   Genes: tcyP or gltT

1201. (5-Glutamyl)-peptide:amino-acid 5-glutamyltransferase, EC 2.3.2.2, 3.4.19.14
   C00001 + C02166 <=> C00025 + C05951  (cytoplasm)
   Genes: ggt

1202. sodium transport out via ABC system, EC 3.6.3.7, 7.2.2.1, 7.2.2.3
   C00001 [cytoplasm] + C00002 [cytoplasm] + C01330 [cytoplasm] => C01330 [extracellular] + C00009 [cytoplasm] + C00080 [cytoplasm] + C00008 [cytoplasm]
   Genes: natA and natB

1203. (3R)-3-Hydroxybutanoyl-[acyl-carrier-protein] hydro-lyase
   C05747 <=> C00001 + C05748  (cytoplasm)
   Genes: fabZ

1204. (3R)-3-Hydroxybutanoyl-[acyl-carrier-protein] hydro-lyase
   C05757 <=> C00001 + C05758  (cytoplasm)
   Genes: fabZ

1205. Arbutin 6-phosphate glucohydrolase
   C00001 + C06187 => C01172 + C00530  (cytoplasm)
   Genes: licH or bglA

1206. Salicin 6-phosphate glucohydrolase
   C00001 + C06188 => C01172 + C02323  (cytoplasm)
   Genes: licH or bglA

1207. 2',3'-Cyclic GMP 3'-nucleotidohydrolase
   C00001 + C06194 => C06193  (cytoplasm)
   Genes: yfkN

1208. AMID5
   C00001 + C01659 => C00014 + C00511  (cytoplasm)
   Genes: mtnU

1209. Acylamide aminohydrolase
   C00001 + C09815 => C00014 + C00180  (cytoplasm)
   Genes: mtnU

1210. (R)-2-phospho-3-sulfolactate phosphohydrolase
   C00001 + C11536 => C00009 + C00080 + C11537  (cytoplasm)
   Genes: slpH

1211. D-alanine:oxygen oxidoreductase (deaminating)
   C00001 + C00007 + C00133 => C00014 + C00027 + C00022  (cytoplasm)
   Genes: thiO

1212. D-Mannitol:NAD+ 2-oxidoreductase
   C00270 <=> C00022 + C00645  (cytoplasm)

1213. L-Aspartate-4-semialdehyde hydro-lyase (adding pyruvate and
   C00022 + C00441 => 2 C00001 + C00080 + C03340  (cytoplasm)
   Genes: dapA

1214. Penicillin hydrolase
   C00001 + C00395 => C00080 + C06567  (cytoplasm)
   Genes: penP or ybxI or amiE

1215. 5-Hydroxyisourate amidohydrolase
   C00001 + C11821 <=> C12248  (cytoplasm)
   Genes: pucM

1216. (1R,2S)-naphthalene 1,2-oxide hydrolase
   C00001 + C14786 <=> C06205  (cytoplasm)
   Genes: ephM

1217. (1S,2R)-naphthalene 1,2-oxide hydrolase
   C00001 + C14787 <=> C06205  (cytoplasm)
   Genes: ephM

1218. 1-nitronaphthalene-5,6-oxide hydrolase
   C00001 + C14800 <=> C14801  (cytoplasm)
   Genes: ephM

1219. benzo[a]pyrene-7,8-oxide hydrolase
   C00001 + C14850 <=> C14852  (cytoplasm)
   Genes: ephM

1220. pyrimidine phosphatase
   C00001 + C04454 => C00009 + C00080 + C04732  (cytoplasm)

1221. 2-hydroxy-3-keto-5-methylthiopentenyl-1-phosphate phophatase
   C00001 + C15651 => C00009 + C00080 + C15606  (cytoplasm)
   Genes: mtnX

1222. 1,2-dihydroxy-5-(methylthio)pent-1-en-3-one:oxygen oxidoreductase
   C00007 + C15606 => C00080 + C00058 + C01180  (cytoplasm)
   Genes: mtnD

1223. D-Ala-D-Ala dipeptidase
   C00001 + C00993 <=> 2 C00133  (cytoplasm)
   Genes: dppA

1224. palmitoyl-lipoteichoic acid synthesis (n=24), unlinked, D-alanine substituted
   24 C00002 + 24 C00133 + cpd15746 => 24 C00013 + 24 C00020 + cpd15773  (cytoplasm)
   Genes: tagV

1225. myristoyl-lipoteichoic acid synthesis (n=24), unlinked, D-alanine substituted
   24 C00002 + 24 C00133 + cpd15747 => 24 C00013 + 2 C00080 + 24 C00020 + cpd15774  (cytoplasm)
   Genes: tagV

1226. stearoyl-lipoteichoic acid synthesis (n=24), unlinked, D-alanine substituted
   24 C00002 + 24 C00133 + cpd15748 => 24 C00013 + 24 C00020 + cpd15775  (cytoplasm)
   Genes: tagV

1227. isoheptadecanoyl-lipoteichoic acid synthesis (n=24), unlinked, D-alanine substituted
   24 C00002 + 24 C00133 + cpd15749 => 24 C00013 + 24 C00020 + cpd15776  (cytoplasm)
   Genes: tagV

1228. anteisoheptadecanoyl-lipoteichoic acid synthesis (n=24), unlinked, D-alanine substituted
   24 C00002 + 24 C00133 + cpd15750 => 24 C00013 + 24 C00020 + cpd15777  (cytoplasm)
   Genes: tagV

1229. isotetradecanoyl-lipoteichoic acid synthesis (n=24), unlinked, D-alanine substituted
   24 C00002 + 24 C00133 + cpd15751 => 24 C00013 + 24 C00020 + cpd15778  (cytoplasm)
   Genes: tagV

1230. isopentadecanoyl-lipoteichoic acid synthesis (n=24), unlinked, D-alanine substituted
   24 C00002 + 24 C00133 + cpd15752 => 24 C00013 + 24 C00020 + cpd15779  (cytoplasm)
   Genes: tagV

1231. isohexadecanoyl-lipoteichoic acid synthesis (n=24), unlinked, D-alanine substituted
   24 C00002 + 24 C00133 + cpd15754 => 24 C00013 + 24 C00020 + cpd15781  (cytoplasm)
   Genes: tagV

1232. S-(5-deoxy-D-ribos-5-yl)-L-homocysteine homocysteine-lyase, EC 4.4.1.21
   C00001 + C03539 <=> C00155 + C00121  (cytoplasm)

1233. ATP:D-ribose 5-phosphotransferase
   C00002 + C00121 => C00008 + C00117  (cytoplasm)
   Genes: rbsK

1234. D-ribose transport out via ABC system, EC 3.A.1.2.-
   C00001 [cytoplasm] + C00002 [cytoplasm] + C00121 [cytoplasm] => C00121 [extracellular] + C00009 [cytoplasm] + C00080 [cytoplasm] + C00008 [cytoplasm]
   Genes: rbsD and rbsA and rbsC and rbsB

1235. D-Ribose ABC transport, EC 3.6.3.17
   C00121 [extracellular] + C00001 [cytoplasm] + C00002 [cytoplasm] => C00009 [cytoplasm] + C00080 [cytoplasm] + C00008 [cytoplasm] + C00121 [cytoplasm]
   Genes: (rbsD and rbsA and rbsC and rbsB) or (nupN and nupO and nupP and nupQ) or (msmE and msmF and msmG) or (frlP and frlM and frlN and frlO)

1236. S-(5-deoxy-D-ribos-5-yl)-L-homocysteine homocysteine-lyase[(4S)-4,5-dihydroxypentan-2,3-dione-forming]
   C03539 <=> C00155 + C11838  (cytoplasm)
   Genes: luxS

1237. 5-Methyltetrahydropteroyltri-L-glutamate:L-homocysteine
   C00155 + C04489 => C00073 + C04144  (cytoplasm)
   Genes: metE

1238. D-Glucose-ABC transport, EC 7.5.2.-
   C00267 [extracellular] + C00001 [cytoplasm] + C00002 [cytoplasm] => C00009 [cytoplasm] + C00080 [cytoplasm] + C00267 [cytoplasm] + C00008 [cytoplasm]
   Genes: (nupN and nupO and nupP and nupQ) or (msmE and msmF and msmG) or (frlP and frlM and frlN and frlO)

1239. Heme-ABC transport
   C00032 [extracellular] + C00001 [cytoplasm] + C00002 [cytoplasm] => C00009 [cytoplasm] + C00080 [cytoplasm] + C00008 [cytoplasm] + C00032 [cytoplasm]
   Genes: fecF and fecE and fecD and fecC

1240. Heme C synthase
   C00032 + 2 C00097 <=> C15817  (cytoplasm)

1241. Manganese-ABC transport, EC 3.6.3.35, 3.A.1.15.-, 7.2.2.c
   C00034 [extracellular] + C00001 [cytoplasm] + C00002 [cytoplasm] => C00009 [cytoplasm] + C00080 [cytoplasm] + C00008 [cytoplasm] + C00034 [cytoplasm]
   Genes: mntD and mntC and mntB and mntA

1242. Zinc-ABC transport, EC 3.A.1.15.-, 7.2.2.s
   C00038 [extracellular] + C00001 [cytoplasm] + C00002 [cytoplasm] => C00009 [cytoplasm] + C00080 [cytoplasm] + C00008 [cytoplasm] + C00038 [cytoplasm]
   Genes: (znuA and znuC and znuB) or cadA or pfeT

1243. L-Glutamine-ABC transport, EC 3.6.3.21, 7.4.2.1
   C00064 [extracellular] + C00001 [cytoplasm] + C00002 [cytoplasm] => C00009 [cytoplasm] + C00080 [cytoplasm] + C00064 [cytoplasm] + C00008 [cytoplasm]
   Genes: glnQ and glnH and glnM and glnP

1244. Choline-ABC transport
   C00114 [extracellular] + C00001 [cytoplasm] + C00002 [cytoplasm] => C00009 [cytoplasm] + C00080 [cytoplasm] + C00008 [cytoplasm] + C00114 [cytoplasm]
   Genes: (opuBD and opuBC and opuBB and opuBA) or (opuCD and opuCC and opuCB and opuCA)

1245. choline dehydrogenase (FAD-dependent), EC 1.1.99.1
   C00016 + C00114 <=> C01352 + C00576  (cytoplasm)
   Genes: gbsB

1246. 3-Methylbutanoyl-CoA:(acceptor) 2,3-oxidoreductase
   C00016 + C02939 <=> C01352 + C03069  (cytoplasm)
   Genes: ldeJ

1247. 3-Methylcrotonoyl-CoA:carbon-dioxide ligase (ADP-forming)
   C00002 + C00288 + C03069 => C00009 + C00080 + C00008 + C03231  (cytoplasm)
   Genes: ldeE and Bsu1823a and ldeHA

1248. 5,10-methylenetetrahydrofolate,FADH2:dUMP C-methyltransferase
   C01352 + C00143 + C00365 <=> C00016 + C00101 + C00364  (cytoplasm)

1249. ATP:dTMP phosphotransferase
   C00002 + C00364 => C00008 + C00363  (cytoplasm)
   Genes: tmk

1250. D-Galactose ABC transport
   C00124 [extracellular] + C00001 [cytoplasm] + C00002 [cytoplasm] => C00009 [cytoplasm] + C00080 [cytoplasm] + C00008 [cytoplasm] + C00124 [cytoplasm]
   Genes: (nupN and nupO and nupP and nupQ) or (msmE and msmF and msmG) or (frlP and frlM and frlN and frlO)

1251. L-Histidine-ABC transport, EC 3.6.3.21
   C00135 [extracellular] + C00001 [cytoplasm] + C00002 [cytoplasm] => C00009 [cytoplasm] + C00080 [cytoplasm] + C00008 [cytoplasm] + C00135 [cytoplasm]
   Genes: tcyN and tcyM and tcyL and tcyJ

1252. L-Histidine ammonia-lyase
   C00135 => C00014 + C00785  (cytoplasm)
   Genes: hutH

1253. L-Histidine:tRNA(His) ligase (AMP-forming)
   C00002 + C00135 + C01643 => C00013 + C00020 + C02988  (cytoplasm)
   Genes: hisS

1254. D-Xylose-ABC transport
   C00181 [extracellular] + C00001 [cytoplasm] + C00002 [cytoplasm] => C00009 [cytoplasm] + C00080 [cytoplasm] + C00008 [cytoplasm] + C00181 [cytoplasm]
   Genes: (nupN and nupO and nupP and nupQ) or (msmE and msmF and msmG) or (frlP and frlM and frlN and frlO)

1255. Maltose-ABC transport, EC 3.6.3.18, 3.6.3.19, 3.A.1.1.-
   C00208 [extracellular] + C00001 [cytoplasm] + C00002 [cytoplasm] => C00009 [cytoplasm] + C00080 [cytoplasm] + C00208 [cytoplasm] + C00008 [cytoplasm]
   Genes: (yesO and rhgP and rhgQ) or lplB

1256. Taurine-ABC transport, EC 3.6.3.36, 3.A.1.17.-
   C00245 [extracellular] + C00001 [cytoplasm] + C00002 [cytoplasm] => C00009 [cytoplasm] + C00080 [cytoplasm] + C00008 [cytoplasm] + C00245 [cytoplasm]
   Genes: ssuB and ssuA and ssuC

1257. FMN-dependent monooxygenase (taurine), EC 1.14.14.5
   C00007 + C01847 + C00245 => C00001 + C00061 + C11481 + C06735  (cytoplasm)
   Genes: ssuD

1258. L-Arabinose-ABC transport
   C00259 [extracellular] + C00001 [cytoplasm] + C00002 [cytoplasm] => C00009 [cytoplasm] + C00080 [cytoplasm] + C00008 [cytoplasm] + C00259 [cytoplasm]
   Genes: (araQ and araP and araN) or (msmE and msmF and msmG) or (nupN and nupO and nupP and nupQ) or (frlP and frlM and frlN and frlO)

1259. L-Arabinose ketol-isomerase
   C00259 <=> C00508  (cytoplasm)
   Genes: araA

1260. ATP:L-ribulose 5-phosphotransferase
   C00002 + C00508 => C00008 + C01101  (cytoplasm)
   Genes: araB

1261. alpha-N-arabinofuranosidase, EC 3.2.1.55
   2 C00001 + C02474 <=> 3 C00259  (cytoplasm)
   Genes: abfA or abfB

1262. Nickel-ABC transport, EC 3.6.3.24, 7.2.2.i
   C00291 [extracellular] + C00001 [cytoplasm] + C00002 [cytoplasm] => C00009 [cytoplasm] + C00080 [cytoplasm] + C00008 [cytoplasm] + C00291 [cytoplasm]
   Genes: tcaB

1263. Thiamin-ABC transport, EC 7.6.2.p
   C00378 [extracellular] + C00001 [cytoplasm] + C00002 [cytoplasm] => C00009 [cytoplasm] + C00080 [cytoplasm] + C00008 [cytoplasm] + C00378 [cytoplasm]
   Genes: thiX and thiW and thiV and thiU

1264. ATP:thiamin pyrophosphotransferase
   C00002 + C00378 => C00068 + C00020  (cytoplasm)
   Genes: thiN

1265. Carnitine-ABC transport
   C00487 [extracellular] + C00001 [cytoplasm] + C00002 [cytoplasm] => C00009 [cytoplasm] + C00080 [cytoplasm] + C00008 [cytoplasm] + C00487 [cytoplasm]
   Genes: opuCD and opuCC and opuCB and opuCA

1266. Betaine-ABC transport, EC 3.A.1.12.-
   C00719 [extracellular] + C00001 [cytoplasm] + C00002 [cytoplasm] => C00009 [cytoplasm] + C00080 [cytoplasm] + C00008 [cytoplasm] + C00719 [cytoplasm]
   Genes: opuAA and opuAB and opuAC

1267. D-Methionine-ABC transport, EC 7.4.2.j
   C00855 [extracellular] + C00001 [cytoplasm] + C00002 [cytoplasm] => C00009 [cytoplasm] + C00080 [cytoplasm] + C00008 [cytoplasm] + C00855 [cytoplasm]
   Genes: (metQ and metP and metN) or (yhcG and yhcH and yhcJ) or (ytrF and ytrE and ytrB)

1268. Choline ABC transport
   C00919 [extracellular] + C00001 [cytoplasm] + C00002 [cytoplasm] => C00009 [cytoplasm] + C00080 [cytoplasm] + C00008 [cytoplasm] + C00919 [cytoplasm]
   Genes: (opuBD and opuBC and opuBB and opuBA) or (opuCD and opuCC and opuCB and opuCA)

1269. D-Allose ABC transport, EC 3.6.3.17, 7.5.2.i
   C01487 [extracellular] + C00001 [cytoplasm] + C00002 [cytoplasm] => C00009 [cytoplasm] + C00080 [cytoplasm] + C00008 [cytoplasm] + C01487 [cytoplasm]

1270. Vitamin ABC transport
   C05776 [extracellular] + C00001 [cytoplasm] + C00002 [cytoplasm] => C00009 [cytoplasm] + C00080 [cytoplasm] + C00008 [cytoplasm] + C05776 [cytoplasm]
   Genes: yvrA and yvrB and yvrC

1271. Ferrichrome ABC transport
   C06228 [extracellular] + C00001 [cytoplasm] + C00002 [cytoplasm] => C00009 [cytoplasm] + C00080 [cytoplasm] + C00008 [cytoplasm] + C06228 [cytoplasm]
   Genes: fhuC and fhuG and fhuB and fhuD

1272. Crotono-betaine ABC transport
   C11458 [extracellular] + C00001 [cytoplasm] + C00002 [cytoplasm] => C00009 [cytoplasm] + C00080 [cytoplasm] + C00008 [cytoplasm] + C11458 [cytoplasm]
   Genes: opuAA and opuAB and opuAC

Subsystem: Aminoacyl-tRNA biosynthesis